Cardiolipin Biosynthesis CL(14:1(9Z)/15:0/15:0/20:0) (SMP0097112, PW098135)

Organism: Drosophila melanogaster
Category: Metabolite Pathway / Metabolic

Reactions and transport
1. NADH + Dihydroxyacetone phosphate + Hydrogen Ion => NAD + Glycerol 3-phosphate; catalysed by Glycerol-3-phosphate dehydrogenase [NAD(+)], cytoplasmic (Gpdh)
2. Myristoleoyl-CoA + Glycerol 3-phosphate => Coenzyme A + LPA(14:1(9Z)/0:0); catalysed by BcDNA.GH07066 (mino)
3. Pentadecanoyl-CoA + LPA(14:1(9Z)/0:0) => Coenzyme A + PA(14:1(9Z)/15:0); catalysed by 1-acyl-sn-glycerol-3-phosphate acyltransferase (Agpat1)
4. Transport: PA(14:1(9Z)/15:0) [Mitochondrial Outer Membrane] => PA(14:1(9Z)/15:0) [Mitochondrial Inner Membrane]
5. Cytidine triphosphate + PA(14:1(9Z)/15:0) => CDP-DG(14:1(9Z)/15:0) + Pyrophosphate; catalysed by Phosphatidate cytidylyltransferase (CdsA-RA); EC 2.7.7.41
6. CDP-DG(14:1(9Z)/15:0) + Glycerol 3-phosphate => Cytidine monophosphate + PGP(14:1(9Z)/15:0); catalysed by CDP-diacylglycerol--glycerol-3-phosphate 3-phosphatidyltransferase (PL D); EC 2.7.8.5
7. Water + PGP(14:1(9Z)/15:0) => PG(14:1(9Z)/15:0) + Phosphate; catalysed by Phosphatidylglycerophosphatase and protein-tyrosine phosphatase 1 (PTPMT1)
8. PG(14:1(9Z)/15:0) + CDP-DG(15:0/20:0) => Cytidine monophosphate + CL(14:1(9Z)/15:0/15:0/20:0); catalysed by Probable cardiolipin synthase (CMP-forming) (CLS)

Linked pathways
Glycolysis via Dihydroxyacetone phosphate

Proteins
Phosphatidate cytidylyltransferase (CdsA-RA, B6IDT4); BcDNA.GH07066 (mino, Q9Y137); 1-acyl-sn-glycerol-3-phosphate acyltransferase (Agpat1, Q9VYJ4); Glycerol-3-phosphate dehydrogenase [NAD(+)], cytoplasmic (Gpdh, Q9VML0); CDP-diacylglycerol--glycerol-3-phosphate 3-phosphatidyltransferase (PL D, Q9VE36); Phosphatidylglycerophosphatase and protein-tyrosine phosphatase 1 (PTPMT1, Q9VCI6); Probable cardiolipin synthase (CMP-forming) (CLS, Q9VBN4)

Metabolites
CDP-DG(14:1(9Z)/15:0); CDP-DG(15:0/20:0); CL(14:1(9Z)/15:0/15:0/20:0); Coenzyme A; Cytidine monophosphate; Cytidine triphosphate; Dihydroxyacetone phosphate; Glycerol 3-phosphate; Hydrogen Ion; LPA(14:1(9Z)/0:0); Myristoleoyl-CoA; NAD; NADH; PA(14:1(9Z)/15:0); PG(14:1(9Z)/15:0); PGP(14:1(9Z)/15:0); Pentadecanoyl-CoA; Phosphate; Pyrophosphate; Water

Description
Cardiolipin (CL) is an important component of the inner mitochondrial membrane where it constitutes about 20% of the total lipid composition. It is essential for the optimal function of numerous enzymes that are involved in mitochondrial energy metabolism (Wikipedia). Cardiolipin biosynthesis occurs mainly in the mitochondria, but there also exists an alternative synthesis route for CDP-diacylglycerol that takes place in the endoplasmic reticulum. This second route may supplement this pathway. All membrane-localized enzymes are coloured dark green in the image. First, dihydroxyacetone phosphate (or glycerone phosphate) from glycolysis is used by the cytosolic enzyme glycerol-3-phosphate dehydrogenase [NAD(+)] to synthesize sn-glycerol 3-phosphate. Second, the mitochondrial outer membrane enzyme glycerol-3-phosphate acyltransferase esterifies an acyl-group to the sn-1 position of sn-glycerol 3-phosphate to form 1-acyl-sn-glycerol 3-phosphate (lysophosphatidic acid or LPA). Third, the enzyme 1-acyl-sn-glycerol-3-phosphate acyltransferase converts LPA into phosphatidic acid (PA or 1,2-diacyl-sn-glycerol 3-phosphate) by esterifying an acyl-group to the sn-2 position of the glycerol backbone. PA is then transferred to the inner mitochondrial membrane to continue cardiolipin synthesis. Fourth, magnesium-dependent phosphatidate cytidylyltransferase catalyzes the conversion of PA into CDP-diacylglycerol. Fifth, CDP-diacylglycerol--glycerol-3-phosphate 3-phosphatidyltransferase synthesizes phosphatidylglycerophosphate (PGP). Sixth, phosphatidylglycerophosphatase and protein-tyrosine phosphatase dephosphorylates PGP to form phosphatidylglycerol (PG). Last, cardiolipin synthase catalyzes the synthesis of cardiolipin by transferring a phosphatidyl group from a second CDP-diacylglycerol to PG. It requires a divalent metal cation cofactor.

References
PMID 21676256, PMID 22409430, PMID 21985965, PMID 10731132, PMID 12537568, PMID 12537572